pyrroloquinoline quinone biosynthesis in an organism or community that the file does not name
Subsystem of metaCyc (sthiele/pyasp), a genome-scale metabolic model of an organism or community that the file does not name. It holds 6 reactions.
The model file names no subsystems; reactions are grouped by the subsystem or pathway that their identifiers have in BiGG, VMH, KEGG or MetaCyc, so a group may be only a fragment of its pathway.

1. RXN-11176
   a PqqA peptide: C20H21N5O8R5R2R3R4R1 ⇌ a PqqA peptide with linked Glu-Tyr residues: C20H19N5O8R5R2R3R4R1  (CCO-CYTOSOL)

2. RXN-11177
   a PqqA peptide with linked Glu-Tyr residues: C20H19N5O8R5R2R3R4R1 + 4 H2O: H2O ⇌ 2-amino-4-[5-(2-amino-2-carboxylatoethyl)-2-hydroxyphenyl]pentanedioate: C14H15N2O7 + a tripeptide: + a cleaved PqqA peptide N-terminus: + a cleaved PqqA peptide C-terminus:  (CCO-CYTOSOL)

3. RXN-11178
   2-amino-4-[5-(2-amino-2-carboxylatoethyl)-2-hydroxyphenyl]pentanedioate: C14H15N2O7 ⇌ 2-amino-4-[3-(2-amino-2-carboxylatoethyl)-6-oxocyclohexa-1,4-dien-1-yl]pentanedioate: C14H15N2O7  (CCO-CYTOSOL)

4. RXN-11179
   2-amino-4-[3-(2-amino-2-carboxylatoethyl)-6-oxocyclohexa-1,4-dien-1-yl]pentanedioate: C14H15N2O7 ⇌ 6-(2-amino-2-carboxylatoethyl)-1,2,3,4-tetrahydroquinoline-2,4-dicarboxylate: C14H13N2O6 + H2O: H2O  (CCO-CYTOSOL)

5. RXN-11180
   6-(2-amino-2-carboxylatoethyl)-1,2,3,4-tetrahydroquinoline-2,4-dicarboxylate: C14H13N2O6 + oxygen: O2 ⇌ 6-(2-amino-2-carboxylatoethyl)-7-hydroxy-8-oxo-1,2,3,4,7,8-hexahydroquinoline-2,4-dicarboxylate: C14H13N2O8  (CCO-CYTOSOL)

6. 6-(2-Amino-2-carboxyethyl)-7,8-dioxo-7,8-dihydroquinoline-2,4-
   6-(2-amino-2-carboxylatoethyl)-7-hydroxy-8-oxo-1,2,3,4,7,8-hexahydroquinoline-2,4-dicarboxylate: C14H13N2O8 + 3 oxygen: O2 ⇌ 2 H+: H + pyrroloquinoline quinone: C14H3N2O8 + 2 hydrogen peroxide: H2O2 + 2 H2O: H2O  (CCO-CYTOSOL)